Tryptophan metabolism in Streptococcus agalactiae GB00900
Subsystem of AGORA2 Streptococcus agalactiae GB00900, a genome-scale metabolic model of Streptococcus agalactiae GB00900, version 2.01. It holds 6 reactions and 6 genes.

- 5-hydroxy-L-tryptophan + H+ → CO2 + Serotonin in the cytosol. 5-Hydroxy-L-Tryptophan Decarboxy-Lyase (EC 4.1.1.28), encoded by SAG0352_RS0100515 or WP_000019267.1.
- 5-hydroxykynurenine + H+ → 5-Hydroxykynurenamine + CO2 in the cytosol. 5-Hydroxykynurenamine Decarboxy-Lyase (EC 4.1.1.28), encoded by WP_000019267.1 or SAG0352_RS0100515.
- 2 Acetyl-CoA ⇌ Acetoacetyl-CoA + CoA in the cytosol. Acetyl Coenzyme A C-Acetyltransferase (EC 2.3.1.9), encoded by SAG0352_RS0108180 or (WP_000796107.1 or SAG0352_RS0108180).
- 5-(beta-Formylethyl)-4,6-dihydroxypicolinate + H2O + NADP+ ⇌ 5-(beta-Carboxyethyl)-4,6-dihydroxypicolinate + 2 H+ + NADPH in the cytosol. 5-(2-Formylethyl)-4,6-dihydroxypicolinate: NADP+ Oxidoreductase, encoded by SAG0352_RS0103875 or WP_000542446.1.
- 5-(beta-Formylethyl)-4,6-dihydroxypicolinate + H2O + NAD+ ⇌ 5-(beta-Carboxyethyl)-4,6-dihydroxypicolinate + 2 H+ + NADH in the cytosol. 5-(2-Formylethyl)-4,6-dihydroxypicolinate: NAD+ Oxidoreductase, encoded by SAG0352_RS0103875 or WP_000542446.1.
- H+ + L-tryptophan → CO2 + Tryptamine in the cytosol. L-Tryptophan Decarboxy-Lyase (EC 4.1.1.28), encoded by WP_000019267.1 or SAG0352_RS0100515.